One subsystem of Stanieria-Cyanosphaera (paromita98/RECONSTRUCTION-OF-GENOME-SCALE-METABOLIC-MODEL), a genome-scale metabolic model of Stanieria cyanosphaera: 10 reactions and 1 gene.

1. GTP 7,8-8,9-dihydrolase, EC 3.5.4.16
   H2O + GTP → 2 H+ + Formate + 7,8-Dihydroneopterin 3'-triphosphate  (cytosol)
   Genes: NC_019748_1_4242135_4242677

2. formamidopyrimidine nucleoside triphosphate amidohydrolase, EC 3.5.4.16
   H2O + Formamidopyrimidine nucleoside triphosphate ⇌ H+ + Formate + 2,5-Diaminopyrimidine nucleoside triphosphate  (cytosol)
   Genes: NC_019748_1_4242135_4242677

3. 2,5-Diaminopyrimidine nucleoside triphosphate mutase, EC 3.5.4.16
   2,5-Diaminopyrimidine nucleoside triphosphate ⇌ 2,5-Diamino-6-(5'-triphosphoryl-3',4'-trihydroxy-2'-oxopentyl)- amino-4-oxopyrimidine  (cytosol)
   Genes: NC_019748_1_4242135_4242677

4. 2-Amino-4-hydroxy-6-(erythro-1,2,3-trihydroxypropyl) dihydropteridine triphosphate hydrolase, EC 3.5.4.16
   2,5-Diamino-6-(5'-triphosphoryl-3',4'-trihydroxy-2'-oxopentyl)- amino-4-oxopyrimidine → H2O + 7,8-Dihydroneopterin 3'-triphosphate  (cytosol)
   Genes: NC_019748_1_4242135_4242677

5. 2-amino-4-hydroxy-6-(erythro-1,2,3-trihydroxypropyl) dihydropteridine triphosphate lyase, EC 4.2.3.12, 4.6.1.10
   7,8-Dihydroneopterin 3'-triphosphate ⇌ Triphosphate + 6-Pyruvoyltetrahydropterin  (cytosol)

6. 6-Lactoyl-5,6,7,8-tetrahydropterin:NADP+ 2'-oxidoreductase, EC 1.1.1.153
   NADP + 6-Lactoyl-5,6,7,8-tetrahydropterin ⇌ H+ + NADPH + 6-Pyruvoyltetrahydropterin  (cytosol)

7. rxn11742, EC 1.1.1.153
   2 NADP + Tetrahydrobiopterin ⇌ 2 H+ + 2 NADPH + 6-Pyruvoyltetrahydropterin  (cytosol)

8. GTP 8,9-hydrolase, EC 3.5.4.16
   H2O + GTP → H+ + Formamidopyrimidine nucleoside triphosphate  (cytosol)
   Genes: NC_019748_1_4242135_4242677

9. Tetrahydrobiopterin:NADP+ oxidoreductase, EC 1.1.1.153
   NADP + Tetrahydrobiopterin ⇌ H+ + NADPH + 6-Lactoyl-5,6,7,8-tetrahydropterin  (cytosol)

10. 7,8-Dihydrobiopterin:NADP+ oxidoreductase, EC 1.1.1.153
   NADP + 7,8-Dihydrobiopterin ⇌ H+ + NADPH + Sepiapterin  (cytosol)

Subsystem: erythro-tetrahydrobiopterin biosynthesis I